Purine metabolism in Stigmatella aurantiaca (strain DW4/3-1)
Subsystem of Path2Models BMID000000141424, a genome-scale metabolic model of Stigmatella aurantiaca (strain DW4/3-1). It holds 100 reactions and 163 genes.
The model assigns no subsystems; reactions are grouped by the KEGG pathway of their KEGG reaction, so a group may be only a fragment of its pathway. Arrows are two-way because the pipeline did not curate directions.

1. ATP:pyruvate 2-O-phosphotransferase (MNXR4545_i), EC 2.7.1.40
   pyruvate + ATP <-> H(+) + ADP + phosphoenolpyruvate  (intracellular)
   Genes: STAUR_4035 or STAUR_6858 or STAUR_4056 or STAUR_0681 or MetaCyc_GCZI_4035_MONOMER or MetaCyc_GCZI_6858_MONOMER

2. GTP:pyruvate 2-O-phosphotransferase (MNXR59149_i), EC 2.7.1.40
   H(+) + pyruvate + GTP <-> H(+) + GDP(2-) + phosphoenolpyruvate  (intracellular)
   Genes: STAUR_4035 or STAUR_6858 or STAUR_4056

3. 2'-Deoxyguanosine 5'-diphosphate:oxidized-thioredoxin 2'-oxidoreductase (MNXR55888_i), EC 1.17.4.1
   thioredoxin + GDP(2-) <-> thioredoxin disulfide + H2O + dGDP  (intracellular)
   Genes: STAUR_5175 or STAUR_5839 or STAUR_5840

4. ATP:dGMP phosphotransferase (MNXR55214_i), EC 2.7.4.12, 2.7.4.8
   dGDP + ADP <-> ATP + dGMP(2-)  (intracellular)
   Genes: STAUR_5556

5. 2'-Deoxyguanosine 5'-monophosphate phosphohydrolase (MNXR3881_i), EC 3.1.3.2, 3.1.3.31, 3.1.3.5, 3.1.3.6, 3.6.1.11
   H2O + dGMP(2-) <-> 2'-deoxyguanosine + phosphate  (intracellular)
   Genes: STAUR_3936 or STAUR_4806

6. Deoxyguanosine:orthophosphate ribosyltransferase (MNXR4525_i), EC 2.4.2.1, 2.4.2.4
   guanine + 2-deoxy-alpha-D-ribose 1-phosphate(2-) <-> 2'-deoxyguanosine + phosphate  (intracellular)
   Genes: STAUR_5198 or STAUR_6369

7. ATP:deoxyguanosine 5'-phosphotransferase (MNXR1527_i), EC 2.7.1.113, 2.7.1.74
   H(+) + dGMP(2-) + ADP <-> ATP + 2'-deoxyguanosine  (intracellular)
   Genes: STAUR_3936 or STAUR_4806

8. 2'-Deoxyguanosine 5'-triphosphate diphosphohydrolase (MNXR3894_i), EC 3.5.4.25, 3.6.1.-, 3.6.1.19, 3.6.1.23, 3.6.1.55, 3.6.1.56
   H2O + dGTP(3-) <-> H(+) + diphosphate(3-) + dGMP(2-)  (intracellular)
   Genes: STAUR_2821

9. 5-phosphoribosylamine:diphosphate phospho-alpha-D-ribosyltransferase (glutamate-amidating) (MNXR55597_i), EC 2.4.2.14
   H2O + L-glutamine zwitterion + 5-phosphoribosyl diphosphate <-> diphosphate(3-) + 5-phosphonato-D-ribosylaminium(1-) + L-glutamate  (intracellular)
   Genes: STAUR_1671 or MetaCyc_GCZI_1671_MONOMER

10. Xanthosine-5'-phosphate:L-glutamine amido-ligase (AMP-forming) (MNXR32727_i), EC 6.3.4.1, 6.3.5.2
   H2O + 5'-xanthylate(2-) + ATP + L-glutamine zwitterion <-> 2 H(+) + diphosphate(3-) + GMP(3-) + AMP + L-glutamate  (intracellular)
   Genes: STAUR_4321 or STAUR_6311 or STAUR_6921 or MetaCyc_GCZI_4321_MONOMER

11. 5'-Phosphoribosylformylglycinamide:L-glutamine amido-ligase (ADP-forming) (MNXR55855_i), EC 6.3.5.3
   H2O + ATP + L-glutamine zwitterion + N(2)-formyl-N(1)-(5-phospho-D-ribosyl)glycinamide(2-) <-> H(+) + 2-(Formamido)-N1-(5-prime-phosphoribosyl)acetamidine + ADP + L-glutamate + phosphate  (intracellular)
   Genes: STAUR_7607 or MetaCyc_GCZI_7607_MONOMER

12. 2-(Formamido)-N1-(5-phosphoribosyl)acetamidine cyclo-ligase (ADP-forming) (MNXR55853_i), EC 6.3.3.1
   H(+) + ATP + 2-(Formamido)-N1-(5-prime-phosphoribosyl)acetamidine <-> H(+) + 5-amino-1-(5-phosphonato-D-ribosyl)imidazol-3-ium + ADP + phosphate  (intracellular)
   Genes: STAUR_3453 or MetaCyc_GCZI_3453_MONOMER

13. 5-amino-1-(5-phospho-D-ribosyl)imidazole:carbon-dioxide ligase (ADP-forming) (MNXR590_i), EC 6.3.4.18
   2 H(+) + 5-carboxylatoamino-1-(5-O-phosphonato-D-ribosyl)imidazole(3-) + ADP + phosphate <-> ATP + 5-amino-1-(5-phosphonato-D-ribosyl)imidazol-3-ium + bicarbonate  (intracellular)
   Genes: STAUR_3256

14. 1-(5-phospho-D-ribosyl)-5-amino-4-imidazolecarboxylate carboxy-lyase (MNXR592_i), EC 4.1.1.21
   2 H(+) + 5-amino-1-(5-phosphonato-D-ribosyl)imidazole-4-carboxylate <-> CO(2) + 5-amino-1-(5-phosphonato-D-ribosyl)imidazol-3-ium  (intracellular)
   Genes: MetaCyc_GCZI_3256_MONOMER or MetaCyc_GCZI_3257_MONOMER

15. Urea amidohydrolase (MNXR5297_i), EC 3.5.1.5
   2 H(+) + urea + H2O <-> CO(2) + 2 NH4(+)  (intracellular)
   Genes: STAUR_0527 or STAUR_0528 or MetaCyc_GCZI_527_MONOMER or MetaCyc_GCZI_528_MONOMER

16. 2-oxo-4-hydroxy-4-carboxy-5-ureidoimidazoline decarboxylase (MNXR60197_i), EC 4.1.1.-, 4.1.1.n1
   H(+) + 5-hydroxy-2-oxo-4-ureido-2,5-dihydro-1H-imidazole-5-carboxylate <-> CO(2) + Allantoin  (intracellular)
   Genes: STAUR_1036

17. Allantoin amidohydrolase (MNXR55024_i), EC 3.5.2.5
   H2O + Allantoin <-> H(+) + allantoate  (intracellular)
   Genes: STAUR_1038 or MetaCyc_GCZI_1038_MONOMER

18. Allantoate amidinohydrolase (MNXR665_i), EC 3.5.3.4
   H2O + allantoate <-> urea + (-)-ureidoglycolate  (intracellular)
   Genes: STAUR_1037 or MetaCyc_GCZI_1037_MONOMER

19. ATP:carbamate phosphotransferase (MNXR1064_i), EC 2.7.2.2
   2 H(+) + carbamoyl phosphate(2-) + ADP <-> CO(2) + NH4(+) + ATP  (intracellular)

20. Deoxyadenosine aminohydrolase (MNXR1403_i), EC 3.5.4.17, 3.5.4.4
   H(+) + H2O + 2'-deoxyadenosine <-> NH4(+) + 2'-deoxyinosine  (intracellular)
   Genes: STAUR_0926 or STAUR_2291 or STAUR_5057 or MetaCyc_GCZI_926_MONOMER or MetaCyc_GCZI_5057_MONOMER or MetaCyc_GCZI_2291_MONOMER

21. Deoxyinosine:orthophosphate ribosyltransferase (MNXR4527_i), EC 2.4.2.1, 2.4.2.4
   hypoxanthine + 2-deoxy-alpha-D-ribose 1-phosphate(2-) <-> phosphate + 2'-deoxyinosine  (intracellular)
   Genes: STAUR_5198 or STAUR_6369

22. Adenosine aminohydrolase (MNXR466_i), EC 3.5.4.4
   H(+) + H2O + adenosine <-> NH4(+) + inosine  (intracellular)
   Genes: STAUR_0926 or STAUR_2291 or STAUR_5057 or MetaCyc_GCZI_926_MONOMER or MetaCyc_GCZI_5057_MONOMER or MetaCyc_GCZI_2291_MONOMER

23. Inosine 5'-monophosphate phosphohydrolase (MNXR3873_i), EC 3.1.3.1, 3.1.3.31, 3.1.3.5
   inosine + phosphate <-> IMP(2-) + H2O  (intracellular)
   Genes: STAUR_3936 or STAUR_4806 or MetaCyc_GCZI_3076_MONOMER or MetaCyc_GCZI_3396_MONOMER or MetaCyc_GCZI_3936_MONOMER or MetaCyc_GCZI_6064_MONOMER or MetaCyc_GCZI_8023_MONOMER

24. IMP:L-aspartate ligase (GDP-forming) (MNXR54990_i), EC 6.3.4.4
   H(+) + IMP(2-) + L-aspartate(1-) + GTP <-> 2 H(+) + GDP(2-) + N(6)-(1,2-dicarboxylatoethyl)-AMP(4-) + phosphate  (intracellular)
   Genes: STAUR_3348 or STAUR_7939 or MetaCyc_GCZI_3348_MONOMER

25. N6-(1,2-dicarboxyethyl)AMP AMP-lyase (fumarate-forming) (MNXR514_i), EC 4.3.2.2
   AMP + fumarate(2-) <-> N(6)-(1,2-dicarboxylatoethyl)-AMP(4-)  (intracellular)
   Genes: STAUR_6183 or MetaCyc_GCZI_6183_MONOMER

26. ATP:GMP phosphotransferase (MNXR55568_i), EC 2.7.4.8
   H(+) + GMP(3-) + ATP <-> GDP(2-) + ADP  (intracellular)
   Genes: STAUR_5556 or MetaCyc_GCZI_5556_MONOMER

27. polyribonucleotide:phosphate guanylyltransferase (MNXR59154_i), EC 2.7.7.8
   A 3'-phosphopolynucleotide + phosphate <-> GDP(2-) + A 3'-phosphopolynucleotide  (intracellular)
   Genes: STAUR_6188

28. polyribonucleotide:phosphate adenylyltransferase (MNXR59152_i), EC 2.7.7.8
   A 3'-phosphopolynucleotide + phosphate <-> A 3'-phosphopolynucleotide + ADP  (intracellular)
   Genes: STAUR_6188

29. ATP:polynucleotide adenylyltransferase (MNXR59150_i), EC 2.7.7.19, 2.7.7.48, 2.7.7.6
   ATP + A 3'-phosphopolynucleotide <-> diphosphate(3-) + A 3'-phosphopolynucleotide  (intracellular)
   Genes: STAUR_3765 or STAUR_5012 or STAUR_5013 or STAUR_5680

30. GTP:RNA guanylyltransferase (DNA-directed) (MNXR59156_i), EC 2.7.7.48, 2.7.7.6
   A 3'-phosphopolynucleotide + GTP <-> diphosphate(3-) + A 3'-phosphopolynucleotide  (intracellular)
   Genes: STAUR_3765 or STAUR_5012 or STAUR_5013 or STAUR_5680

31. ATP diphosphate-lyase (cyclizing; 3',5'-cyclic-AMP-forming) (MNXR485_i), EC 4.6.1.1
   ATP <-> diphosphate(3-) + 3',5'-cyclic AMP(1-)  (intracellular)
   Genes: STAUR_0316 or STAUR_0736 or STAUR_1245 or STAUR_3475 or STAUR_3482 or STAUR_4430 or STAUR_6888 or STAUR_6986 or MetaCyc_GCZI_722_MONOMER or MetaCyc_GCZI_4430_MONOMER or MetaCyc_GCZI_4565_MONOMER or MetaCyc_GCZI_7210_MONOMER or MetaCyc_GCZI_316_MONOMER or MetaCyc_GCZI_1245_MONOMER or MetaCyc_GCZI_3482_MONOMER

32. Deoxyadenosine 5'-triphosphate:DNA deoxynucleotidyltransferase (DNA-directed) (MNXR14582_i), EC 2.7.7.7
   diphosphate(3-) + DNA <-> dATP + DNA  (intracellular)
   Genes: STAUR_0589 or STAUR_2543 or STAUR_2647 or STAUR_2699 or STAUR_4965 or STAUR_5251 or STAUR_5252 or STAUR_6511

33. ATP:dADP phosphotransferase (MNXR55765_i), EC 2.7.4.6
   ATP + dADP <-> dATP + ADP  (intracellular)
   Genes: STAUR_4056 or STAUR_4035 or STAUR_6858 or MetaCyc_GCZI_4056_MONOMER

34. dATP:pyruvate 2-O-phosphotransferase (MNXR59224_i), EC 2.7.1.40
   pyruvate + dATP <-> H(+) + dADP + phosphoenolpyruvate  (intracellular)
   Genes: STAUR_4035 or STAUR_6858 or STAUR_4056

35. 2'-Deoxyadenosine 5'-diphosphate:oxidized-thioredoxin 2'-oxidoreductase (MNXR55886_i), EC 1.17.4.1
   thioredoxin + ADP <-> thioredoxin disulfide + H2O + dADP  (intracellular)
   Genes: STAUR_5175 or STAUR_5839 or STAUR_5840 or MetaCyc_GCZI_5175_MONOMER or MetaCyc_GCZI_5839_MONOMER or MetaCyc_GCZI_5840_MONOMER

36. ATP:dAMP phosphotransferase (MNXR55198_i), EC 2.7.4.11, 2.7.4.3
   dADP + ADP <-> ATP + dAMP  (intracellular)
   Genes: STAUR_3758

37. 2'-Deoxyadenosine 5'-monophosphate phosphohydrolase (MNXR3879_i), EC 3.1.3.5
   H2O + dAMP <-> 2'-deoxyadenosine + phosphate  (intracellular)
   Genes: STAUR_3936 or STAUR_4806

38. Deoxyadenosine:orthophosphate ribosyltransferase (MNXR4523_i), EC 2.4.2.1, 2.4.2.4
   adenine + 2-deoxy-alpha-D-ribose 1-phosphate(2-) <-> 2'-deoxyadenosine + phosphate  (intracellular)
   Genes: STAUR_5198 or STAUR_6369

39. ATP:deoxyadenosine 5'-phosphotransferase (MNXR1405_i), EC 2.7.1.74, 2.7.1.76
   H(+) + dAMP + ADP <-> ATP + 2'-deoxyadenosine  (intracellular)
   Genes: STAUR_3936 or STAUR_4806

40. dGTP:pyruvate 2-O-phosphotransferase (MNXR59293_i), EC 2.7.1.40
   pyruvate + dGTP(3-) <-> H(+) + dGDP + phosphoenolpyruvate  (intracellular)
   Genes: STAUR_4035 or STAUR_6858 or STAUR_4056

41. ATP:dGDP phosphotransferase (MNXR55762_i), EC 2.7.4.6
   H(+) + ATP + dGDP <-> dGTP(3-) + ADP  (intracellular)
   Genes: STAUR_4056 or STAUR_4035 or STAUR_6858 or MetaCyc_GCZI_4056_MONOMER

42. Deoxyguanosine 5'-triphosphate:DNA deoxynucleotidyltransferase (DNA-directed) (MNXR14583_i), EC 2.7.7.7
   diphosphate(3-) + DNA <-> dGTP(3-) + DNA  (intracellular)
   Genes: STAUR_0589 or STAUR_2543 or STAUR_2647 or STAUR_2699 or STAUR_4965 or STAUR_5251 or STAUR_5252 or STAUR_6511

43. AMP:diphosphate phospho-D-ribosyltransferase (MNXR54984_i), EC 2.4.2.7, 2.4.2.8
   adenine + 5-phosphoribosyl diphosphate <-> diphosphate(3-) + AMP  (intracellular)
   Genes: STAUR_6057 or MetaCyc_GCZI_6057_MONOMER

44. Xanthosine-5'-phosphate:ammonia ligase (AMP-forming) (MNXR2788_i), EC 6.3.4.1, 6.3.5.2
   2 H(+) + diphosphate(3-) + GMP(3-) + AMP <-> NH4(+) + 5'-xanthylate(2-) + ATP  (intracellular)
   Genes: STAUR_4321 or STAUR_6311 or STAUR_6921

45. Guanine aminohydrolase (MNXR2844_i), EC 3.5.4.3
   H(+) + H2O + guanine <-> NH4(+) + 9H-xanthine  (intracellular)

46. AMP aminohydrolase (MNXR714_i), EC 3.5.4.17, 3.5.4.6
   H(+) + AMP + H2O <-> IMP(2-) + NH4(+)  (intracellular)
   Genes: MetaCyc_GCZI_5057_MONOMER

47. IMP:NAD+ oxidoreductase (MNXR3100_i), EC 1.1.1.205
   H(+) + NADH(2-) + 5'-xanthylate(2-) <-> IMP(2-) + H2O + NAD(+)  (intracellular)
   Genes: STAUR_4323 or MetaCyc_GCZI_4323_MONOMER

48. IMP:diphosphate phospho-D-ribosyltransferase (MNXR55640_i), EC 2.4.2.8
   hypoxanthine + 5-phosphoribosyl diphosphate <-> diphosphate(3-) + IMP(2-)  (intracellular)
   Genes: STAUR_5841 or MetaCyc_GCZI_5841_MONOMER

49. Inosine 5'-triphosphate pyrophosphohydrolase (MNXR3904_i), EC 3.6.1.-, 3.6.1.19, 3.6.1.8
   H2O + ITP(3-) <-> H(+) + diphosphate(3-) + IMP(2-)  (intracellular)
   Genes: STAUR_5591 or STAUR_2821

50. IMP 1,2-hydrolase (decyclizing) (MNXR3099_i), EC 2.1.2.3, 3.5.4.10
   IMP(2-) + H2O <-> 5-formamido-1-(5-phospho-D-ribosyl)imidazole-4-carboxamide(2-)  (intracellular)
   Genes: STAUR_5186

51. 10-Formyltetrahydrofolate:5'-phosphoribosyl-5-amino-4-imidazolecarboxamide formyltransferase (MNXR588_i), EC 2.1.2.3
   10-formyltetrahydrofolate(2-) + 5-amino-1-(5-phospho-D-ribosyl)imidazole-4-carboxamide(2-) <-> 5-formamido-1-(5-phospho-D-ribosyl)imidazole-4-carboxamide(2-) + (6S)-5,6,7,8-tetrahydrofolate  (intracellular)
   Genes: STAUR_5186 or STAUR_0237 or STAUR_3452

52. 5-formaminoimidazole-4-carboxamide-1-beta-D-ribofuranosyl 5'-monophosphate synthetase (MNXR589_i), EC 6.3.4.-
   ATP + 5-amino-1-(5-phospho-D-ribosyl)imidazole-4-carboxamide(2-) + formate <-> 5-formamido-1-(5-phospho-D-ribosyl)imidazole-4-carboxamide(2-) + ADP + phosphate  (intracellular)
   Genes: STAUR_5186

53. 10-Formyltetrahydrofolate:5'-phosphoribosylglycinamide formyltransferase (MNXR2551_i), EC 2.1.2.2
   H(+) + N(2)-formyl-N(1)-(5-phospho-D-ribosyl)glycinamide(2-) + (6S)-5,6,7,8-tetrahydrofolate <-> 10-formyltetrahydrofolate(2-) + N(1)-(5-phospho-D-ribosyl)glycinamide(1-)  (intracellular)
   Genes: STAUR_3452 or STAUR_0237 or STAUR_5186 or MetaCyc_GCZI_3452_MONOMER

54. 5-Phospho-D-ribosylamine:glycine ligase (ADP-forming) (MNXR4421_i), EC 6.3.4.13
   H(+) + N(1)-(5-phospho-D-ribosyl)glycinamide(1-) + ADP + phosphate <-> glycine + ATP + 5-phosphonato-D-ribosylaminium(1-)  (intracellular)
   Genes: STAUR_5184 or MetaCyc_GCZI_5184_MONOMER

55. 5'-Inosinate phosphoribohydrolase (MNXR56494_i), EC 3.2.2.12
   hypoxanthine + D-ribose 5-phosphate <-> IMP(2-) + H2O  (intracellular)
   Genes: STAUR_5841

56. XMP:pyrophosphate phosphoribosyltransferase (MNXR56050_i), EC 2.4.2.22, 2.4.2.8
   9H-xanthine + 5-phosphoribosyl diphosphate <-> diphosphate(3-) + 5'-xanthylate(2-)  (intracellular)
   Genes: STAUR_5841

57. GMP:diphosphate 5-phospho-alpha-D-ribosyltransferase (MNXR55611_i), EC 2.4.2.22, 2.4.2.7, 2.4.2.8
   guanine + 5-phosphoribosyl diphosphate <-> diphosphate(3-) + GMP(3-)  (intracellular)
   Genes: STAUR_5841 or STAUR_6057 or MetaCyc_GCZI_5841_MONOMER

58. Guanosine 5'-monophosphate phosphohydrolase (MNXR3882_i), EC 3.1.3.1, 3.1.3.2, 3.1.3.25, 3.1.3.31, 3.1.3.5, 3.1.3.6, 3.6.1.11
   guanosine + phosphate <-> GMP(3-) + H2O  (intracellular)
   Genes: STAUR_3936 or STAUR_4806 or MetaCyc_GCZI_3076_MONOMER or MetaCyc_GCZI_3396_MONOMER or MetaCyc_GCZI_3936_MONOMER or MetaCyc_GCZI_6064_MONOMER or MetaCyc_GCZI_8023_MONOMER or MetaCyc_GCZI_4806_MONOMER or MetaCyc_GCZI_5796_MONOMER

59. GTP diphosphohydrolase (diphosphate-forming) (MNXR3897_i), EC 3.5.4.25, 3.6.1.19, 3.6.1.55, 3.6.1.8, 3.6.1.9
   H2O + GTP <-> H(+) + diphosphate(3-) + GMP(3-)  (intracellular)
   Genes: STAUR_5591 or STAUR_2821

60. P1,P4-bis(5'-guanosyl)-tetraphosphate guanylylhydrolase (MNXR6659_i), EC 3.6.1.17
   2 H(+) + GMP(3-) + GTP <-> P(1),P(4)-bis(5'-guanosyl) tetraphosphate(4-) + H2O  (intracellular)
   Genes: MetaCyc_GCZI_621_MONOMER

61. ATP:sulfate adenylyltransferase (MNXR4764_i), EC 2.7.7.4
   H(+) + ATP + sulfate <-> diphosphate(3-) + adenosine 5'-phosphosulfate  (intracellular)
   Genes: STAUR_2926 or STAUR_2927 or MetaCyc_GCZI_2926_MONOMER or MetaCyc_GCZI_2927_MONOMER

62. APS:ATP adenylyltransferase (MNXR14853_i), EC 2.7.7.53
   P(1),P(4)-bis(5'-adenosyl) tetraphosphate(4-) + sulfate <-> adenosine 5'-phosphosulfate + ATP  (intracellular)
   Genes: STAUR_6913

63. ATP:adenylylsulfate 3'-phosphotransferase (MNXR513_i), EC 2.7.1.25
   H(+) + 3'-phosphoadenosine-5'-phosphosulfate + ADP <-> adenosine 5'-phosphosulfate + ATP  (intracellular)
   Genes: STAUR_2926 or STAUR_4520 or STAUR_8020 or STAUR_7898 or MetaCyc_GCZI_4520_MONOMER or MetaCyc_GCZI_8020_MONOMER

64. XTP pyrophosphohydrolase (MNXR3896_i), EC 3.6.1.-, 3.6.1.19
   H(+) + diphosphate(3-) + 5'-xanthylate(2-) <-> XTP(3-) + H2O  (intracellular)
   Genes: STAUR_2821

65. ATP diphosphohydrolase (diphosphate-forming) (MNXR3901_i), EC 3.6.1.8, 6.5.1.1, 6.5.1.3
   H2O + ATP <-> H(+) + diphosphate(3-) + AMP  (intracellular)
   Genes: STAUR_5591

66. 2'-Deoxyinosine-5'-triphosphate pyrophosphohydrolase (MNXR55792_i), EC 3.6.1.-, 3.6.1.19
   dITP + H2O <-> H(+) + diphosphate(3-) + dIMP  (intracellular)
   Genes: STAUR_2821

67. GTP diphosphate-lyase (cyclizing; 3',5'-cyclic-GMP-forming) (MNXR2843_i), EC 4.6.1.1, 4.6.1.2
   diphosphate(3-) + 3',5'-cyclic GMP(1-) <-> GTP  (intracellular)
   Genes: STAUR_0316 or STAUR_0736 or STAUR_1245 or STAUR_3475 or STAUR_3482 or STAUR_4430 or STAUR_6888 or STAUR_6986 or MetaCyc_GCZI_722_MONOMER

68. 1-(5'-Phosphoribosyl)-5-amino-4-imidazolecarboxamide:pyrophosphate phosphoribosyltransferase (MNXR54985_i), EC 2.4.2.7
   5-phosphoribosyl diphosphate + 5-amino-4-imidazolecarboxyamide <-> diphosphate(3-) + 5-amino-1-(5-phospho-D-ribosyl)imidazole-4-carboxamide(2-)  (intracellular)
   Genes: STAUR_6057

69. 1-(5'-Phosphoribosyl)-5-amino-4-(N-succinocarboxamide)-imidazole AMP-lyase (MNXR515_i), EC 4.3.2.2
   (2S)-2-[5-amino-1-(5-O-phosphonato-beta-D-ribosyl)imidazole-4-carboxamido]succinate <-> 5-amino-1-(5-phospho-D-ribosyl)imidazole-4-carboxamide(2-) + fumarate(2-)  (intracellular)
   Genes: STAUR_6183 or MetaCyc_GCZI_6183_MONOMER

70. guanosine-3',5'-bis(diphosphate) 3'-diphosphohydrolase (MNXR55843_i), EC 3.1.7.2
   H(+) + guanosine 3',5'-bis(diphosphate) + H2O <-> diphosphate(3-) + GDP(2-)  (intracellular)

71. ATP:GDP phosphotransferase (MNXR55757_i), EC 2.7.4.6, 2.7.4.8
   H(+) + GTP + ADP <-> ATP + GDP(2-)  (intracellular)
   Genes: STAUR_4056 or STAUR_4035 or STAUR_6858 or MetaCyc_GCZI_4056_MONOMER

72. GTP phosphohydrolase (MNXR55786_i), EC 3.6.1.15, 3.6.1.3, 3.6.1.5, 3.6.5.-, 3.6.5.1, 3.6.5.2, 3.6.5.3, 3.6.5.4, 3.6.5.5, 3.6.5.6, 3.6.5.n1
   H(+) + H2O + GTP <-> H(+) + GDP(2-) + phosphate  (intracellular)
   Genes: MetaCyc_GCZI_2821_MONOMER

73. Xanthosine 5'-phosphate phosphohydrolase (MNXR3872_i), EC 3.1.3.5
   H2O + 5'-xanthylate(2-) <-> xanthosine + phosphate  (intracellular)
   Genes: STAUR_3936 or STAUR_4806 or MetaCyc_GCZI_3076_MONOMER or MetaCyc_GCZI_3396_MONOMER or MetaCyc_GCZI_3936_MONOMER or MetaCyc_GCZI_6064_MONOMER or MetaCyc_GCZI_8023_MONOMER

74. Xanthosine:orthophosphate ribosyltransferase (MNXR4528_i), EC 2.4.2.-, 2.4.2.1
   9H-xanthine + alpha-D-ribose 1-phosphate(2-) <-> xanthosine + phosphate  (intracellular)
   Genes: STAUR_5198 or STAUR_6369 or MetaCyc_GCZI_5198_MONOMER or MetaCyc_GCZI_6369_MONOMER

75. hypoxanthine:NAD+ oxidoreductase (MNXR3054_i), EC 1.1.1.204, 1.17.1.4
   H2O + hypoxanthine + NAD(+) <-> H(+) + NADH(2-) + 9H-xanthine  (intracellular)
   Genes: STAUR_2066 or STAUR_2067 or STAUR_2068 or STAUR_2355 or STAUR_2356 or STAUR_6653 or STAUR_6654 or MetaCyc_GCZI_2066_MONOMER

76. xanthine:NAD+ oxidoreductase (MNXR5348_i), EC 1.1.1.204, 1.17.1.4
   H(+) + NADH(2-) + 7,9-dihydro-1H-purine-2,6,8(3H)-trione <-> 9H-xanthine + H2O + NAD(+)  (intracellular)
   Genes: STAUR_2066 or STAUR_2067 or STAUR_2068 or STAUR_2355 or STAUR_2356 or STAUR_6653 or STAUR_6654

77. Hypoxanthine:oxygen oxidoreductase (MNXR5351_i), EC 1.17.1.4, 1.17.3.2, 1.2.3.11
   H2O + hypoxanthine + dioxygen <-> 9H-xanthine + hydrogen peroxide  (intracellular)
   Genes: STAUR_2066 or STAUR_2067 or STAUR_2068 or STAUR_2355 or STAUR_2356 or STAUR_6653 or STAUR_6654

78. Xanthine:oxygen oxidoreductase (MNXR5352_i), EC 1.17.3.2
   hydrogen peroxide + 7,9-dihydro-1H-purine-2,6,8(3H)-trione <-> 9H-xanthine + H2O + dioxygen  (intracellular)
   Genes: STAUR_2066 or STAUR_2067 or STAUR_2068 or STAUR_2355 or STAUR_2356 or STAUR_6653 or STAUR_6654

79. inosine:phosphate alpha-D-ribosyltransferase (MNXR4526_i), EC 2.4.2.1, 2.4.2.15, 2.4.2.44
   hypoxanthine + alpha-D-ribose 1-phosphate(2-) <-> inosine + phosphate  (intracellular)
   Genes: STAUR_5198 or STAUR_6369 or MetaCyc_GCZI_5198_MONOMER or MetaCyc_GCZI_6369_MONOMER

80. ATP:D-ribose-5-phosphate diphosphotransferase (MNXR55861_i), EC 2.7.6.1
   H(+) + AMP + 5-phosphoribosyl diphosphate <-> ATP + D-ribose 5-phosphate  (intracellular)
   Genes: STAUR_5197 or STAUR_5845 or MetaCyc_GCZI_5197_MONOMER or MetaCyc_GCZI_5845_MONOMER

81. D-Ribose 1,5-phosphomutase (MNXR55844_i), EC 5.4.2.2, 5.4.2.7
   alpha-D-ribose 1-phosphate(2-) <-> D-ribose 5-phosphate  (intracellular)
   Genes: STAUR_2916 or STAUR_7260

82. ADP-ribose ribophosphohydrolase (MNXR54983_i), EC 3.6.1.-, 3.6.1.13, 3.6.1.21, 3.6.1.53
   H2O + ADP-D-ribose <-> 2 H(+) + AMP + D-ribose 5-phosphate  (intracellular)
   Genes: STAUR_3397

83. 1-(5-Phosphoribosyl)-5-amino-4-carboxyimidazole:L-aspartate ligase (ADP-forming) (MNXR4425_i), EC 6.3.2.6
   H(+) + (2S)-2-[5-amino-1-(5-O-phosphonato-beta-D-ribosyl)imidazole-4-carboxamido]succinate + ADP + phosphate <-> ATP + L-aspartate(1-) + 5-amino-1-(5-phosphonato-D-ribosyl)imidazole-4-carboxylate  (intracellular)
   Genes: STAUR_6182 or MetaCyc_GCZI_6182_MONOMER

84. 5-carboxyamino-1-(5-phospho-D-ribosyl)imidazole carboxymutase (MNXR591_i), EC 5.4.99.18
   5-amino-1-(5-phosphonato-D-ribosyl)imidazole-4-carboxylate <-> 5-carboxylatoamino-1-(5-O-phosphonato-D-ribosyl)imidazole(3-)  (intracellular)
   Genes: STAUR_3257

85. ATP:ADP phosphatransferase (MNXR883_i), EC 2.4.2.12, 2.7.4.6, 3.6.4.10
   ATP + ADP <-> ATP + ADP  (intracellular)
   Genes: STAUR_4056 or STAUR_4035 or STAUR_6858

86. ATP:AMP phosphotransferase (MNXR479_i), EC 2.7.4.3
   AMP + ATP <-> 2 ADP  (intracellular)
   Genes: STAUR_3758 or MetaCyc_GCZI_4112_MONOMER or MetaCyc_GCZI_3758_MONOMER

87. ATP:IDP phosphotransferase (MNXR55766_i), EC 2.7.4.6
   H(+) + ATP + IDP <-> ITP(3-) + ADP  (intracellular)
   Genes: STAUR_4056

88. 5-hydroxyisourate amidohydrolase (MNXR8375_i), EC 3.5.2.17
   H(+) + 5-hydroxy-2-oxo-4-ureido-2,5-dihydro-1H-imidazole-5-carboxylate <-> 5-hydroxyisouric acid + H2O  (intracellular)
   Genes: STAUR_1035

89. guanosine 3'-diphosphate 5'-triphosphate 5'-phosphohydrolase (MNXR55609_i), EC 3.6.1.11, 3.6.1.40
   2 H(+) + guanosine 3',5'-bis(diphosphate) + phosphate <-> H(+) + guanosine 3'-diphosphate 5'-triphosphate + H2O  (intracellular)
   Genes: STAUR_1613 or STAUR_6424 or STAUR_6911

90. ATP:GTP 3'-diphosphotransferase (MNXR55610_i), EC 2.7.6.5
   H(+) + AMP + guanosine 3'-diphosphate 5'-triphosphate <-> ATP + GTP  (intracellular)
   Genes: STAUR_3639 or MetaCyc_GCZI_3639_MONOMER

91. 2',3'-Cyclic GMP 3'-nucleotidohydrolase (MNXR37_i), EC 3.1.4.16
   H2O + 2',3'-cyclic GMP <-> H(+) + 3'-GMP  (intracellular)
   Genes: STAUR_4167

92. 2',3'-Cyclic AMP 3'-nucleotidohydrolase (MNXR36_i), EC 3.1.4.16
   H2O + 2',3'-cyclic AMP <-> H(+) + 3'-AMP  (intracellular)
   Genes: STAUR_4167

93. ATP phosphohydrolase (MNXR892_i), EC 3.6.3.6
   H2O + ATP <-> H(+) + ADP + phosphate  (intracellular)
   Genes: STAUR_5591 or MetaCyc_GCZI_1286_MONOMER or MetaCyc_GCZI_1535_MONOMER or MetaCyc_GCZI_1949_MONOMER or MetaCyc_GCZI_3175_MONOMER or MetaCyc_GCZI_3206_MONOMER or MetaCyc_GCZI_3631_MONOMER or MetaCyc_GCZI_3828_MONOMER or MetaCyc_GCZI_5121_MONOMER or MetaCyc_GCZI_5470_MONOMER or MetaCyc_GCZI_6070_MONOMER or MetaCyc_GCZI_6344_MONOMER or MetaCyc_GCZI_6357_MONOMER or MetaCyc_GCZI_7244_MONOMER or MetaCyc_GCZI_7644_MONOMER or MetaCyc_GCZI_7666_MONOMER or MetaCyc_GCZI_638_MONOMER or MetaCyc_GCZI_3927_MONOMER or MetaCyc_GCZI_6652_MONOMER or MetaCyc_GCZI_4856_MONOMER

94. ATP:dIDP phosphotransferase (MNXR55758_i), EC 2.7.4.6
   dIDP + ATP <-> dITP + ADP  (intracellular)
   Genes: STAUR_4056

95. ADP:ATP adenylyltransferase (MNXR886_i), EC 2.7.7.53
   H(+) + ATP + ADP <-> P(1),P(4)-bis(5'-adenosyl) tetraphosphate(4-) + phosphate  (intracellular)
   Genes: STAUR_6913 or MetaCyc_GCZI_6913_MONOMER

96. ATP:adenosine 5'-phosphotransferase (MNXR486_i), EC 2.7.1.20, 2.7.1.74
   H(+) + AMP + ADP <-> adenosine + ATP  (intracellular)
   Genes: STAUR_3936 or STAUR_4806

97. Adenosine 5'-monophosphate phosphohydrolase (MNXR3880_i), EC 3.1.3.1, 3.1.3.2, 3.1.3.31, 3.1.3.5, 3.1.3.6, 3.6.1.11, 3.6.1.5, 3.6.1.9
   adenosine + phosphate <-> AMP + H2O  (intracellular)
   Genes: STAUR_3936 or STAUR_4806 or MetaCyc_GCZI_3076_MONOMER or MetaCyc_GCZI_3396_MONOMER or MetaCyc_GCZI_3936_MONOMER or MetaCyc_GCZI_6064_MONOMER or MetaCyc_GCZI_8023_MONOMER

98. Adenosine:phosphate alpha-D-ribosyltransferase (MNXR4522_i), EC 2.4.2.1, 2.4.2.28
   adenosine + phosphate <-> adenine + alpha-D-ribose 1-phosphate(2-)  (intracellular)
   Genes: STAUR_5198 or STAUR_6369

99. Adenosine ribohydrolase (MNXR56080_i), EC 3.2.2.1, 3.2.2.7, 3.2.2.8
   H2O + adenosine <-> adenine + beta-D-ribose  (intracellular)
   Genes: STAUR_5198 or STAUR_6369

100. guanosine:phosphate alpha-D-ribosyltransferase (MNXR4524_i), EC 2.4.2.1, 2.4.2.15
   guanine + alpha-D-ribose 1-phosphate(2-) <-> guanosine + phosphate  (intracellular)
   Genes: STAUR_5198 or STAUR_6369